One subsystem of 936153.3 (emmamglass/PATHGENN), a genome-scale metabolic model of Enterococcus faecalis 62: 15 reactions and 22 genes.
The model file names no subsystems; reactions are grouped by the subsystem or pathway that their identifiers have in BiGG, VMH, KEGG or MetaCyc, so a group may be only a fragment of its pathway.
Gene identifiers with a prefix, such as lec:LGMK_02530, appear to be sequence matches in KEGG and can belong to other species.

reaction | equation | compartment | EC | gene rule | PMID
ASNN | L-Asparagine + H2O => NH3 + L-Aspartate | cytosol | 3.5.1.1, 3.5.1.38 | lec:LGMK_02530 or efl:EF62_1613 or tac:Ta0338 | -
2-oxoglutarate-glutamate aminotransferase | L-Aspartate + 2-Oxoglutarate <=> L-Glutamate + Oxaloacetate | cytosol | 2.6.1.1 | pfu:PF0522 | -
ALT | 2-Oxoglutarate + L-Alanine <=> Pyruvate + L-Glutamate | cytosol | 2.6.1.2 | efl:EF62_1757 or bpsc:BBPC_0939 | -
Alanine--Glyoxylate Aminotransferase | L-Alanine + Glyoxalate <=> Pyruvate + Glycine | cytosol | 2.6.1.44 | tfr:BR63_07000 | -
Glucosamine--Fructose-6-Phosphate Aminotransferase (Isomerizing) | L-Glutamine + D-fructose-6-phosphate <=> D-Glucosamine phosphate + L-Glutamate | cytosol | 2.6.1.16 | csg:Cylst_4594 or efl:EF62_2451 or eda:GWR55_17060 or lfb:C1X05_09295 | -
Glutamate-Ammonia Ligase | ATP + NH3 + L-Glutamate => ADP + Phosphate + L-Glutamine + H+ | cytosol | 6.3.1.2 | efa:EF2159 | -
GLUN | H2O + L-Glutamine => NH3 + L-Glutamate | cytosol | 3.5.1.2, 3.5.1.38, 6.3.5.4 | efa:EF1717 or efl:EF62_2092 or haxi:HAALTHF_04080n | -
GOGAT | NADP + 2 L-Glutamate <=> NADPH + 2-Oxoglutarate + L-Glutamine + H+ | cytosol | 1.4.1.13 | efl:EF62_2731 or dtn:DTL3_1652 | -
Glutamate Dehydrogenase 2 | H2O + NADP + L-Glutamate <=> NADPH + NH3 + 2-Oxoglutarate + H+ | cytosol | 1.4.1.3, 1.4.1.4 | efl:EF62_2731 or efl:EF62_1866 or dtn:DTL3_1652 | -
2-Oxoglutaramate amidohydrolase | 2-Oxoglutaramate + H2O <=> NH3 + 2-Oxoglutarate | cytosol | 3.5.1.-, 3.5.1.111, 3.5.1.3 | cthm:CFE_0449 | -
GLUDC | L-Glutamate + H+ => CO2 + GABA | cytosol | 4.1.1.15 | dalk:DSCA_19510 | -
1-Pyrroline-5-Carboxylate Dehydrogenase | 2 H2O + NAD + 1-Pyrroline-5-carboxylate <=> NADH + L-Glutamate + H+ | cytosol | 1.5.1.12 | - | -
2-Oxosuccinamate amidohydrolase | H2O + 2-Oxosuccinamate <=> NH3 + Oxaloacetate | cytosol | 3.5.1.-, 3.5.1.3 | cthm:CFE_0449 | -
L-Aspartate 4-Carboxy-Lyase (L-Alanine-Forming) | L-Aspartate + H+ => CO2 + L-Alanine | cytosol | 4.1.1.12 | efl:EF62_1474 | -
L-Asparagine:2-oxo-acid aminotransferase | 2-Oxo acid + L-Asparagine <=> 2-Oxosuccinamate + L-Amino acid | cytosol | 2.6.1.14 | efl:EF62_2560 | -

Genes: pfu:PF0522, efl:EF62_1757, bpsc:BBPC_0939, lec:LGMK_02530, efl:EF62_1613, tac:Ta0338, csg:Cylst_4594, efl:EF62_2451, eda:GWR55_17060, lfb:C1X05_09295, efa:EF2159, efa:EF1717, efl:EF62_2092, haxi:HAALTHF_04080n, efl:EF62_2731, dtn:DTL3_1652, efl:EF62_1866, tfr:BR63_07000, dalk:DSCA_19510, efl:EF62_2560, efl:EF62_1474, cthm:CFE_0449

Subsystem: Alanine, aspartate and glutamate metabolism